Lactobacillus plantarum subsp. plantarum P-8 (Tjmoutinho/Lactobacillus): genome-scale metabolic model of Lactiplantibacillus plantarum subsp. plantarum
File 767468.48.xml in the GitHub repository Tjmoutinho/Lactobacillus.

The model has 1088 reactions, 1138 metabolites and 640 genes. Metabolites by compartment: cytosol 1041, extracellular 97.
The model file names no subsystems; reactions are grouped by the subsystem or pathway that their identifiers have in BiGG, VMH, KEGG or MetaCyc, so a group may be only a fragment of its pathway.

Subsystems (reactions, genes):
- Reactions with no subsystem: 279, 248
- Transport: 104, 110
- Exchange and demand reactions: 98, 0
- Purine metabolism: 46, 39
- Pyrimidine metabolism: 43, 40
- Glycolysis / Gluconeogenesis: 22, 41
- Arginine and proline metabolism: 21, 17
- Glycine, serine and threonine metabolism: 21, 28
- Fatty acid biosynthesis: 18, 6
- Cysteine and methionine metabolism: 17, 18
- Phenylalanine, tyrosine and tryptophan biosynthesis: 16, 13
- Porphyrin and chlorophyll metabolism: 16, 3
- Histidine metabolism: 15, 15
- Amino sugar and nucleotide sugar metabolism: 15, 17
- Alanine, aspartate and glutamate metabolism: 14, 21
- Galactose metabolism: 14, 20
- Pentose phosphate pathway: 13, 18
- Pantothenate and CoA biosynthesis: 11, 7
- One carbon pool by folate: 11, 7
- Folate biosynthesis: 10, 8
- Glycerophospholipid metabolism: 10, 10
- Terpenoid backbone biosynthesis: 9, 12
- Pyruvate metabolism: 9, 18
- Starch and sucrose metabolism: 8, 13
- Pentose and glucuronate interconversions: 8, 11
- Propanoate metabolism: 8, 14
- Riboflavin metabolism: 8, 6
- Thiamine metabolism: 8, 7
- Nicotinate and nicotinamide metabolism: 8, 9
- Peptidoglycan biosynthesis: 7, 6
- Lysine biosynthesis: 7, 4
- Vitamin B6 metabolism: 7, 4
- Fructose and mannose metabolism: 7, 9
- Glyoxylate and dicarboxylate metabolism: 7, 6
- Naphthalene degradation: 7, 6
- Ubiquinone and other terpenoid-quinone biosynthesis: 7, 8
- Primary bile acid biosynthesis: 6, 4
- Anthocyanin biosynthesis: 6, 1
- Glutathione metabolism: 5, 5
- Sphingolipid metabolism: 4, 3
- beta-Alanine metabolism: 4, 4
- Atrazine degradation: 4, 3
- Geraniol degradation: 4, 2
- Retinol metabolism: 4, 6
- Carbon fixation in photosynthetic organisms: 4, 6
- Glycerolipid metabolism: 4, 9
- Methane metabolism: 3, 5
- Phenylalanine metabolism: 3, 4
- Phosphonate and phosphinate metabolism: 3, 3
- Taurine and hypotaurine metabolism: 3, 6
- Steroid biosynthesis: 3, 1
- Lysine degradation: 3, 2
- Aminobenzoate degradation: 3, 2
- Valine, leucine and isoleucine degradation: 3, 1
- superpathway of chorismate metabolism: 3, 2
- Streptomycin biosynthesis: 3, 4
- Drug metabolism - cytochrome P450: 3, 5
- Tryptophan metabolism: 3, 2
- D-Glutamine and D-glutamate metabolism: 3, 3
- Limonene and pinene degradation: 2, 1
- Inositol phosphate metabolism: 2, 1
- Arachidonic acid metabolism: 2, 1
- Ether lipid metabolism: 2, 1
- Polycyclic aromatic hydrocarbon degradation: 2, 1
- Chloroalkane and chloroalkene degradation: 2, 5
- Fatty Acid Degradation: 2, 5
- D-Alanine metabolism: 2, 2
- Carotenoid biosynthesis: 2, 2
- Glycosphingolipid biosynthesis - ganglio series: 2, 2
- Benzoate degradation: 2, 1
- Zeatin biosynthesis: 2, 1
- Drug metabolism - other enzymes: 2, 2
- Tyrosine metabolism: 2, 10
- Biosynthesis of siderophore group nonribosomal peptides: 1, 1
- S-adenosyl-L-methionine cycle I: 1, 1
- superpathway of purines degradation in plants: 1, 1
- homospermidine biosynthesis: 1, 1
- (aminomethyl)phosphonate degradation: 1, 1
- Tropane, piperidine and pyridine alkaloid biosynthesis: 1, 1
- pyruvate fermentation to opines: 1, 1
- L-proline biosynthesis II (from arginine): 1, 5
- poly(ribitol phosphate) wall teichoic acid biosynthesis I (B. subtilis): 1, 1
- fructan biosynthesis: 1, 2
- glycerol degradation I: 1, 5
- citrate lyase activation: 1, 1
- Clavulanic acid biosynthesis: 1, 2
- Synthesis and degradation of ketone bodies: 1, 1
- Lipoic acid metabolism: 1, 2
- succinoglycan biosynthesis: 1, 1
- Flavone and flavonol biosynthesis: 1, 2
- Butanoate metabolism: 1, 1
- rubber biosynthesis: 1, 1
- Nitrogen metabolism: 1, 1
- sophoraflavanone G biosynthesis: 1, 1
- galactitol degradation: 1, 1
- glycerol degradation V: 1, 4
- heterolactic fermentation: 1, 2
- ATP biosynthesis: 1, 4
- Citrate cycle (TCA cycle): 1, 1
- Lipopolysaccharide biosynthesis: 1, 1
- superpathway of methylglyoxal degradation: 1, 2
- aerobic respiration I (cytochrome c): 1, 1
- dibenzothiophene desulfurization: 1, 4
- lactose degradation II: 1, 1
- Cyanoamino acid metabolism: 1, 1
- ophiobolin F biosynthesis: 1, 3
- Metabolism of xenobiotics by cytochrome P450: 1, 5
- Ascorbate and aldarate metabolism: 1, 1
- L-methionine salvage from L-homocysteine: 1, 1
- L-lysine biosynthesis V: 1, 1
- Sesquiterpenoid and triterpenoid biosynthesis: 1, 1
- Styrene degradation: 1, 1
- C5-Branched dibasic acid metabolism: 1, 1
- sedoheptulose bisphosphate bypass: 1, 3
- pentose phosphate pathway (oxidative branch) I: 1, 1
- superpathway of pentose and pentitol degradation: 1, 1
- superpathway of ergosterol biosynthesis I: 1, 0
- L-isoleucine degradation I: 1, 0
- L-leucine degradation I: 1, 0
- enterobacterial common antigen biosynthesis: 1, 0

Biomass reaction GramPositiveBiomass auto biomass: 41.2914 ATP + 0.00793966 NAD + 0.00793966 NADP + 0.00793966 CoA + 0.00793966 FAD + 0.00793966 Pyridoxal phosphate + 0.00793966 S-Adenosyl-L-methionine + 0.261005 L-Glutamate + 0.00793966 Heme + 0.00793966 Mn2+ + 0.409331 Glycine + 0.00793966 Zn2+ + 0.267561 L-Alanine + 0.0424026 GTP + 0.323695 L-Lysine + 0.148326 L-Aspartate + 0.00793966 GSH + 0.00793966 Sulfate + 0.193398 L-Arginine + 0.0261242 CTP + 0.261005 L-Glutamine + 0.216753 L-Serine + 0.00793966 TPP + 0.00793966 Cu2+ + 0.113498 L-Methionine + 0.0282247 UTP + 0.00793966 Ca2+ + 0.0544956 L-Tryptophan + 0.176189 L-Phenylalanine + 41.257 H+ + 0.11104 L-Tyrosine + 0.056954 L-Cysteine + 0.00793966 Tetrahydrofolate + 0.00793966 Cl- + 0.34746 L-Leucine + 0.014899 dATP + 0.00793966 Putrescine + 0.0819482 L-Histidine + 0.161028 L-Proline + 0.148326 L-Asparagine + 0.00793966 Co2+ + 0.307716 L-Valine + 0.186842 L-Threonine + 0.00793966 Calomide + 0.00793966 10-Formyltetrahydrofolate + 0.00793966 K+ + 0.00793966 Riboflavin + 0.0119759 dGTP + 0.00793966 Mg + 0.00793966 Spermidine + 0.270429 L-Isoleucine + 0.00793966 5-Methyltetrahydrofolate + 0.0119759 dCTP + 0.014899 TTP + 0.00793966 Siroheme + 0.00180606 Bactoprenyl diphosphate + 0.00793966 Fe2+ + 0.00793966 fe3 + 0.00180606 tcam + 0.00793966 ACP + 0.00793966 2-Demethylmenaquinone 8 + 0.00793966 Menaquinone 8 + 0.00858713 phosphatidylethanolamine dioctadecanoyl + 0.00858713 Phosphatidylglycerol dioctadecanoyl + 0.00793966 Ubiquinone-8 + 0.00180606 Peptidoglycan polymer (n subunits) + 0.00180606 glycerol teichoic acid (n=45), linked, unsubstituted + 0.00180606 glycerol teichoic acid (n=45), linked, D-ala substituted + 0.00180606 glycerol teichoic acid (n=45), linked, glucose substituted + 0.00858713 Diisoheptadecanoylphosphatidylethanolamine + 0.00858713 Dianteisoheptadecanoylphosphatidylethanolamine + 0.00858713 Diisoheptadecanoylphosphatidylglycerol + 0.00858713 Dianteisoheptadecanoylphosphatidylglycerol + 0.00180606 Stearoyllipoteichoic acid (n=24), linked, unsubstituted + 0.00180606 Isoheptadecanoyllipoteichoic acid (n=24), linked, unsubstituted + 0.00180606 Anteisoheptadecanoyllipoteichoic acid (n=24), linked, unsubstituted + 0.00180606 Stearoyllipoteichoic acid (n=24), linked, glucose substituted + 0.00180606 Isoheptadecanoyllipoteichoic acid (n=24), linked, glucose substituted + 0.00180606 Anteisoheptadecanoyllipoteichoic acid (n=24), linked, glucose substituted + 0.00180606 Stearoyllipoteichoic acid (n=24), linked, N-acetyl-D-glucosamine + 0.00180606 Isoheptadecanoyllipoteichoic acid (n=24), linked, N-acetyl-D-glucosamine + 0.00180606 Anteisoheptadecanoyllipoteichoic acid (n=24), linked, N-acetyl-D-glucosamine + 0.00180606 Stearoyllipoteichoic acid (n=24), linked, D-alanine substituted + 0.00180606 Isoheptadecanoyllipoteichoic acid (n=24), linked, D-alanine substituted + 0.00180606 Anteisoheptadecanoyllipoteichoic acid (n=24), linked, D-alanine substituted + 0.00858713 Stearoylcardiolipin (B. subtilis) + 0.00858713 Isoheptadecanoylcardiolipin (B. subtilis) + 0.00858713 Anteisoheptadecanoylcardiolipin (B. subtilis) + Protein biosynthesis + DNA replication + RNA transcription => 45.354 H2O + 41.257 ADP + 41.2491 Phosphate + 0.184896 PPi + 0.00793966 Dimethylbenzimidazole + 0.00793966 Cobinamide + Biomass + 0.00793966 apo-ACP + 0.00722423 Peptidoglycan polymer (n-1 subunits)